Cardiolipin Biosynthesis CL(a-13:0/a-13:0/i-18:0/24:0) (SMP0350384)

Organism: Homo sapiens
Category: Metabolite Pathway / Metabolic

Description:
Cardiolipin (CL) is an important component of the inner mitochondrial membrane where it constitutes about 20% of the total lipid composition. It is essential for the optimal function of numerous enzymes that are involved in mitochondrial energy metabolism (Wikipedia). Cardiolipin biosynthesis occurs mainly in the mitochondria, but there also exists an alternative synthesis route for CDP-diacylglycerol that takes place in the endoplasmic reticulum. This second route may supplement this pathway. All membrane-localized enzymes are coloured dark green in the image. First, dihydroxyacetone phosphate (or glycerone phosphate) from glycolysis is used by the cytosolic enzyme glycerol-3-phosphate dehydrogenase [NAD(+)] to synthesize sn-glycerol 3-phosphate. Second, the mitochondrial outer membrane enzyme glycerol-3-phosphate acyltransferase esterifies an acyl-group to the sn-1 position of sn-glycerol 3-phosphate to form 1-acyl-sn-glycerol 3-phosphate (lysophosphatidic acid or LPA). Third, the enzyme 1-acyl-sn-glycerol-3-phosphate acyltransferase converts LPA into phosphatidic acid (PA or 1,2-diacyl-sn-glycerol 3-phosphate) by esterifying an acyl-group to the sn-2 position of the glycerol backbone. PA is then transferred to the inner mitochondrial membrane to continue cardiolipin synthesis. Fourth, magnesium-dependent phosphatidate cytidylyltransferase catalyzes the conversion of PA into CDP-diacylglycerol. Fifth, CDP-diacylglycerol--glycerol-3-phosphate 3-phosphatidyltransferase synthesizes phosphatidylglycerophosphate (PGP). Sixth, phosphatidylglycerophosphatase and protein-tyrosine phosphatase dephosphorylates PGP to form phosphatidylglycerol (PG). Last, cardiolipin synthase catalyzes the synthesis of cardiolipin by transferring a phosphatidyl group from a second CDP-diacylglycerol to PG. It requires a divalent metal cation cofactor.

Reactions among these elements:
1. Dihydroxyacetone phosphate + NADH => Glycerol 3-phosphate + NAD; catalyst: Glycerol-3-phosphate dehydrogenase [NAD(+)], cytoplasmic (GPD1)
2. Anteisotridecanoyl-CoA + Glycerol 3-phosphate => Coenzyme A + LysoPA(a-13:0/0:0); catalyst: Glycerol-3-phosphate acyltransferase (GPAM)
3. LysoPA(a-13:0/0:0) + Anteisotridecanoyl-CoA => PA(a-13:0/a-13:0) + Coenzyme A; catalyst: 1-Acyl-sn-glycerol-3-phosphate acyltransferase epsilon (AGPAT5)
4. Cytidine triphosphate + PA(a-13:0/a-13:0) => Pyrophosphate + CDP-DG(a-13:0/a-13:0); catalyst: Phosphatidate cytidylyltransferase 2 (CDS2)
5. CDP-DG(a-13:0/a-13:0) + Glycerol 3-phosphate => PGP(a-13:0/a-13:0) + Cytidine monophosphate; catalyst: CDP-diacylglycerol--glycerol-3-phosphate 3-phosphatidyltransferase, mitochondrial (PGS1)

Proteins:
Glycerol-3-phosphate dehydrogenase [NAD(+)], cytoplasmic (GPD1, P21695); 1-Acyl-sn-glycerol-3-phosphate acyltransferase epsilon (AGPAT5, Q9NUQ2); Phosphatidate cytidylyltransferase 2 (CDS2, O95674); CDP-diacylglycerol--glycerol-3-phosphate 3-phosphatidyltransferase, mitochondrial (PGS1, Q32NB8); Phosphatidylglycerophosphatase and protein-tyrosine phosphatase 1 (PTPMT1, Q8WUK0); Cardiolipin synthase (CRLS1, Q9UJA2); Glycerol-3-phosphate acyltransferase

Genes in the diagram:
GPAM

Metabolites:
Anteisotridecanoyl-CoA; CDP-DG(a-13:0/a-13:0); Coenzyme A; Cytidine monophosphate; Cytidine triphosphate; Dihydroxyacetone phosphate; Glycerol 3-phosphate; Hydrogen Ion; LysoPA(a-13:0/0:0); NAD; NADH; PA(a-13:0/a-13:0); PG(16:0/16:0); PGP(a-13:0/a-13:0); Phosphate; Pyrophosphate; Water

References:
PMID 16678169, PMID 21173190, PMID 22409430, PMID 16460752, PMID 24549054, PMID 7772607, PMID 14702039, PMID 17974005